metaCyc (sthiele/pyasp): Propanoate metabolism
Organism: an organism or community that the file does not name
8 reactions.
The model file names no subsystems; reactions are grouped by the subsystem or pathway that their identifiers have in BiGG, VMH, KEGG or MetaCyc, so a group may be only a fragment of its pathway.

- dihydroxyacetone phosphate: C3H5O6P <=> methylglyoxal: C3H4O2 + phosphate: HO4P in the CCO-CYTOSOL. Glycerone-phosphate phospho-lyase, no gene assigned.
- H+: H + methylglyoxal: C3H4O2 + NADH: C21H27N7O14P2 <=> acetol: C3H6O2 + NAD+: C21H26N7O14P2 in the CCO-CYTOSOL. RXN0-5213, no gene assigned.
- propionate: C3H5O2 + coenzyme A: C21H32N7O16P3S + ATP: C10H13N5O13P3 <=> H+: H + propanoyl-CoA: C24H36N7O17P3S + ADP: C10H12N5O10P2 + phosphate: HO4P in the CCO-CYTOSOL. Propanoate:CoA ligase (ADP-forming), no gene assigned.
- ATP: C10H13N5O13P3 + propionate: C3H5O2 <=> H+: H + ADP: C10H12N5O10P2 + propionyl-P: C3H5O5P in the CCO-CYTOSOL. ATP:acetate phosphotransferase, no gene assigned.
- H2O: H2O + (S)-methylmalonyl-CoA: C25H35N7O19P3S <=> H+: H + coenzyme A: C21H32N7O16P3S + methylmalonate: C4H4O4 in the CCO-CYTOSOL. (S)-Methylmalonyl-CoA hydrolase, no gene assigned.
- H+: H + (S)-methylmalonyl-CoA: C25H35N7O19P3S <=> CO2: CO2 + propanoyl-CoA: C24H36N7O17P3S in the CCO-CYTOSOL. (S)-2-Methyl-3-oxopropanoyl-CoA carboxy-lyase, no gene assigned.
- (S)-lactate: C3H5O3 + propanoyl-CoA: C24H36N7O17P3S <=> propionate: C3H5O2 + L-lactoyl-CoA: C24H36N7O18P3S in the CCO-CYTOSOL. Acetyl-CoA:propanoate CoA-transferase, no gene assigned.
- L-lactoyl-CoA: C24H36N7O18P3S <=> acrylyl-CoA: C24H34N7O17P3S + H2O: H2O in the CCO-CYTOSOL. Lactoyl-CoA hydro-lyase, no gene assigned.